One subsystem of 2023-04-19_First_EC_model (eljungqvist/eciGEL), a genome-scale metabolic model of an organism or community that the file does not name: 13 reactions and 6 genes.
The model file names no subsystems; reactions are grouped by the subsystem or pathway that their identifiers have in BiGG, VMH, KEGG or MetaCyc, so a group may be only a fragment of its pathway.

reaction | equation | compartment | EC | gene rule | PMID
5,6,7,8-tetrahydrofolate:NADP+ oxidoreductase | NADP+ + Tetrahydrofolate -> NADPH + H+ + Dihydrofolate | cytosol | 1.5.1.3 | G_IB49_00910 [IB49_00910] | -
5,6,7,8-tetrahydrofolate:NADP+ oxidoreductase (reversible) | NADPH + H+ + Dihydrofolate -> NADP+ + Tetrahydrofolate | cytosol | 1.5.1.3 | G_IB49_00910 [IB49_00910] | -
Formate:tetrahydrofolate ligase (ADP-forming) | ATP + Formate + Tetrahydrofolate -> ADP + Orthophosphate + 10-Formyltetrahydrofolate | cytosol | 6.3.4.3 | G_IB49_03775 [IB49_03775] | -
dihydrofolate:NADP+ oxidoreductase | NADP+ + Dihydrofolate -> NADPH + H+ + Folate | cytosol | 1.5.1.3 | G_IB49_00910 [IB49_00910] | -
dihydrofolate:NADP+ oxidoreductase (reversible) | NADPH + H+ + Folate -> NADP+ + Dihydrofolate | cytosol | 1.5.1.3 | G_IB49_00910 [IB49_00910] | -
5,10-methylenetetrahydrofolate:NADP+ oxidoreductase | NADPH + 5,10-Methenyltetrahydrofolate -> NADP+ + 5,10-Methylenetetrahydrofolate | cytosol | 1.5.1.5 | G_IB49_03775 [IB49_03775] | -
5-methyltetrahydrofolate:NADP+ oxidoreductase (reversible) | NADPH + H+ + 5,10-Methylenetetrahydrofolate -> NADP+ + 5-Methyltetrahydrofolate | cytosol | 1.5.1.20 | G_IB49_13860 [IB49_13860] | -
5-methyltetrahydrofolate:NADP+ oxidoreductase | NADP+ + 5-Methyltetrahydrofolate -> NADPH + H+ + 5,10-Methylenetetrahydrofolate | cytosol | 1.5.1.20 | G_IB49_13860 [IB49_13860] | -
5,10-Methenyltetrahydrofolate 5-hydrolase (decyclizing) | H2O + 5,10-Methenyltetrahydrofolate -> H+ + 10-Formyltetrahydrofolate | cytosol | 3.5.4.9 | G_IB49_03775 [IB49_03775] | -
S-Aminomethyldihydrolipoylprotein:(6S)-tetrahydrofolate aminomethyltransferase (ammonia-forming) | H2O + 5,10-Methenyltetrahydrofolate -> H+ + Folinic acid | cytosol | 2.1.2.10 | G_IB49_03930 [IB49_03930] | -
S-Aminomethyldihydrolipoylprotein:(6S)-tetrahydrofolate aminomethyltransferase (ammonia-forming) (reversible) | H+ + Folinic acid -> H2O + 5,10-Methenyltetrahydrofolate | cytosol | 2.1.2.10 | G_IB49_03930 [IB49_03930] | -
rxn03005 | H2O + 5,10-Methenyltetrahydrofolate + 5'-Phosphoribosylglycinamide -> 2 H+ + Tetrahydrofolate + 5'-Phosphoribosyl-N-formylglycinamide | cytosol | 2.1.2.2 | G_IB49_11745 [IB49_11745] | -
5-Formyltetrahydrofolate cyclo-ligase (ADP-forming) | ATP + Folinic acid -> ADP + Orthophosphate + 5,10-Methenyltetrahydrofolate | cytosol | 6.3.3.2 | G_IB49_04055 [IB49_04055] | -

Genes: G_IB49_00910, G_IB49_03775, G_IB49_13860, G_IB49_03930, G_IB49_04055, G_IB49_11745

Subsystem: One carbon pool by folate